Galactose Metabolism (SMP0404399)

Organism: Yersinia pseudotuberculosis YPIII
Category: Metabolite Pathway / Metabolic
Propagated by homology from SMP0000841

Description:
Galactose can be synthesized through two pathways: melibiose degradation involving an alpha galactosidase and lactose degradation involving a beta galactosidase. Melibiose is first transported inside the cell through the melibiose:Li+/Na+/H+ symporter. Once inside the cell, melibiose is degraded through alpha galactosidase into an alpha-D-galactose and a beta-D-glucose. The beta-D-glucose is phosphorylated by a glucokinase to produce a beta-D-glucose-6-phosphate which can spontaneously be turned into a alpha D glucose 6 phosphate. This alpha D-glucose-6-phosphate is metabolized into a glucose -1-phosphate through a phosphoglucomutase-1. The glucose -1-phosphate is transformed into a uridine diphosphate glucose through UTP--glucose-1-phosphate uridylyltransferase. The product, uridine diphosphate glucose, can undergo a reversible reaction in which it can be turned into uridine diphosphategalactose through an UDP-glucose 4-epimerase. Galactose can also be produced by lactose degradation involving a lactose permease to uptake lactose from the environment and a beta-galactosidase to turn lactose into Beta-D-galactose. Beta-D-galactose can also be uptaken from the environment through a galactose proton symporter. Galactose is degraded through the following process: Beta-D-galactose is introduced into the cytoplasm through a galactose proton symporter, or it can be synthesized from an alpha lactose that is introduced into the cytoplasm through a lactose permease. Alpha lactose interacts with water through a beta-galactosidase resulting in a beta-D-glucose and beta-D-galactose. Beta-D-galactose is isomerized into D-galactose. D-Galactose undergoes phosphorylation through a galactokinase, hence producing galactose 1 phosphate. On the other side of the pathway, a gluose-1-phosphate (product of the interaction of alpha-D-glucose 6-phosphate with a phosphoglucomutase resulting in a alpha-D-glucose-1-phosphate, an isomer of Glucose 1-phosphate, or an isomer of Beta-D-glucose 1-phosphate) interacts with UTP and a hydrogen ion in order to produce a uridine diphosphate glucose. This is followed by the interaction of galactose-1-phosphate with an established amount of uridine diphosphate glucose through a galactose-1-phosphate uridylyltransferase, which in turn output a glucose-1-phosphate and a uridine diphosphate galactose. The glucose -1-phosphate is transformed into a uridine diphosphate glucose through UTP--glucose-1-phosphate uridylyltransferase. The product, uridine diphosphate glucose, can undergo a reversible reaction in which it can be turned into uridine diphosphategalactose through an UDP-glucose 4-epimerase, and so the cycle can keep going as long as more lactose or galactose is imported into the cell